AGORA2 Enterococcus faecalis Fly1: Flavonoid, isoflavonoid, and polyphenol metabolism
Organism: Enterococcus faecalis Fly1
17 reactions and 16 genes.

1. S-Adenosyl-L-methionine:zymosterol C-methyltransferase
   S-Adenosyl-L-methionine + zymosterol <-> S-Adenosyl-L-homocysteine + Fecosterol + H+  (cytosol)
   Genes: WP_002369390.1 or EFKG_RS14795

2. S-Adenosyl-L-methionine: Cycloartenol Methyltransferase
   S-Adenosyl-L-methionine + Cycloartenol <-> 24-Methylenecycloartanol + S-Adenosyl-L-homocysteine + H+  (cytosol)
   Genes: WP_002369390.1 or EFKG_RS14795

3. S-Adenosyl-L-methionine:5,7,4-trihydroxyflavone 4-O-methyltransferase
   S-Adenosyl-L-methionine + Apigenin <-> Acacetin + S-Adenosyl-L-homocysteine + H+  (cytosol)
   Genes: EFKG_RS09655 or WP_002389616.1

4. Deoxylimonate A-ring-lactonohydrolase
   Deoxylimonate + H2O <-> Deoxylimononic acid D-ring-lactone + H+  (cytosol)
   Genes: EFKG_RS09425

5. hydroxycinnamoyl-CoA:anthocyanidin 3,5-diglucoside 5-O-glucoside-6-O-hydroxycinnamoyltransferase
   Caffeoyl-CoA + Pelargonidin 3,5-di-beta-D-glucoside <-> CoA + H+ + Pelargonidin 3-glucoside 5-caffeoylglucoside  (cytosol)
   Genes: EFKG_RS09255

6. hydroxycinnamoyl-CoA:anthocyanidin 3,5-diglucoside 5-O-glucoside-6-O-hydroxycinnamoyltransferase
   Caffeoyl-CoA + Delphinidin 3,5-diglucoside <-> CoA + Delphinidin 3-glucoside 5-caffoyl-glucoside + H+  (cytosol)
   Genes: EFKG_RS09255

7. hydroxycinnamoyl-CoA:anthocyanidin 3,5-diglucoside 5-O-glucoside-6-O-hydroxycinnamoyltransferase
   4-coumaroyl-CoA(4-) + Pelargonidin 3,5-di-beta-D-glucoside <-> Pelargonidin 3-O-beta-D-glucoside 5-O-(6-coumaroyl-beta-D-glucoside) + CoA  (cytosol)
   Genes: EFKG_RS09255

8. hydroxycinnamoyl-CoA:anthocyanidin 3,5-diglucoside 5-O-glucoside-6-O-hydroxycinnamoyltransferase
   4-coumaroyl-CoA(4-) + Delphinidin 3,5-diglucoside <-> Delphinidin 3-O-beta-D-glucoside 5-O-(6-coumaroyl-beta-D-glucoside) + CoA  (cytosol)
   Genes: EFKG_RS09255

9. hydroxycinnamoyl-CoA:anthocyanidin 3,5-diglucoside 5-O-glucoside-6-O-hydroxycinnamoyltransferase
   Caffeoyl-CoA + Cyanin <-> Cyanidin 3-glucoside 5-caffeoylglucoside + CoA + H+  (cytosol)
   Genes: EFKG_RS09255

10. hydroxycinnamoyl-CoA:anthocyanidin 3,5-diglucoside 5-O-glucoside-6-O-hydroxycinnamoyltransferase
   4-coumaroyl-CoA(4-) + Cyanin <-> Cyanidin 3-O-beta-D-glucoside 5-O-(6-coumaroyl-beta-D-glucoside) + CoA  (cytosol)
   Genes: EFKG_RS09255

11. (R)-mandelate:NAD+ 2-oxidoreductase
   NAD+ + (R)-Mandelate <-> Benzoylformate + H+ + NADH  (cytosol)
   Genes: WP_002377801.1 or EFKG_RS16755

12. (R)-(+)-Citronellal:NAD+ Oxidoreductase
   H2O + NAD+ + (R)-(+)-Citronellal <-> Citronellate + 2 H+ + NADH  (cytosol)
   Genes: EFKG_RS16755 or WP_002377801.1

13. (S)-(-)-Citronellal:NAD+ Oxidoreductase
   H2O + NAD+ + (S)-3,7-Dimethyloct-6-enal <-> Citronellate + 2 H+ + NADH  (cytosol)
   Genes: EFKG_RS16755 or WP_002377801.1

14. thiomorpholine-3-carboxylate:NADP+ 5,6-oxidoreductase
   NADP+ + Thiomorpholine 3-carboxylate <-> 3,4-Dehydrothiomorpholine-3-carboxylate + H+ + NADPH  (cytosol)
   Genes: WP_002360528.1 or WP_002377294.1 or WP_002363762.1

15. thiomorpholine-3-carboxylate:NAD+ 5,6-oxidoreductase
   NAD+ + Thiomorpholine 3-carboxylate <-> 3,4-Dehydrothiomorpholine-3-carboxylate + H+ + NADH  (cytosol)
   Genes: WP_002360528.1 or WP_002377294.1 or WP_002363762.1

16. violaxanthin-neoxanthin isomerase (epoxide-opening)
   Violaxanthin <-> Neoxanthin  (cytosol)
   Genes: WP_002376556.1 or WP_002375682.1 or WP_002368970.1 or EFKG_RS09615 or WP_002358330.1

17. violaxanthin-neoxanthin isomerase (epoxide-opening)
   9-cis-Neoxanthin <-> 9-cis-Violaxanthin  (cytosol)
   Genes: EFKG_RS09615 or WP_002358330.1 or WP_002376556.1 or WP_002375682.1 or WP_002368970.1